cellulose synthesis in Arabidopsis thaliana
Subsystem of ArabidopsisCoreModel (emilpaulitz/PCM), a genome-scale metabolic model of Arabidopsis thaliana. It holds 3 reactions and 10 genes.

1. cellulose synthase, EC 2.4.1.12
   H2O + UDP-Glucose -> Uridine diphosphate + Cellulose, 1 repeat units  (cytosol)
   Genes: CESA1 [AT4G32410] or CESA2 [AT4G39350] or CEV1 [AT5G05170] or CESA4 [AT5G44030] or CESA5 [AT5G09870] or CESA6 [AT5G64740] or IRX3 [AT5G17420] or IRX1 [AT4G18780] or CESA9 [AT2G21770] or CESA10 [AT2G25540]

2. cellulose synthase, EC 2.4.1.12
   UDP-Glucose + Cellulose, 1 repeat units -> Uridine diphosphate + Cellulose, 2 repeat units  (cytosol)
   Genes: CESA1 [AT4G32410] or CESA2 [AT4G39350] or CEV1 [AT5G05170] or CESA4 [AT5G44030] or CESA5 [AT5G09870] or CESA6 [AT5G64740] or IRX3 [AT5G17420] or IRX1 [AT4G18780] or CESA9 [AT2G21770] or CESA10 [AT2G25540]

3. cellulose synthase, EC 2.4.1.12
   UDP-Glucose + Cellulose, 2 repeat units -> Uridine diphosphate + Cellulose, 3 repeat units  (cytosol)
   Genes: CESA1 [AT4G32410] or CESA2 [AT4G39350] or CEV1 [AT5G05170] or CESA4 [AT5G44030] or CESA5 [AT5G09870] or CESA6 [AT5G64740] or IRX3 [AT5G17420] or IRX1 [AT4G18780] or CESA9 [AT2G21770] or CESA10 [AT2G25540]

Genes: CESA1, CESA2, CEV1, CESA4, CESA5, CESA6, IRX3, IRX1, CESA9, CESA10